Glyoxylate and dicarboxylate metabolism in Gardnerella vaginalis
Subsystem of 2702.343 (emmamglass/bacterialvaginosis_interactions), a genome-scale metabolic model of Gardnerella vaginalis. It holds 3 reactions and 4 genes.
The model file names no subsystems; reactions are grouped by the subsystem or pathway that their identifiers have in BiGG, VMH, KEGG or MetaCyc, so a group may be only a fragment of its pathway.
The model names genes by KEGG entries, such as gvh:HMPREF9231_0868. These are probably homologs, not this organism's own genes.

1. 1,2-Ethanediol:Nad+ Oxidoreductase (rxn01305_c), EC 1.1.1.77
   1,2-Ethanediol + NAD ⇌ Glycolaldehyde + NADH + H+  (cytosol)
   Genes: gvh:HMPREF9231_0868

2. Phosphoglycolate Phosphatase, Glyoxysomal (rxn35247_c), EC 3.1.3.18
   2-Phosphoglycolate + H2O → Glycolate + Phosphate  (cytosol)
   Genes: gvh:HMPREF9231_0751 or cgy:CGLY_10085

3. Formyltetrahydrofolate Hydrolase (rxn32194_c), EC 3.5.1.10
   H2O + 10-Formyltetrahydrofolate ⇌ Formate + H+ + Tetrahydrofolate  (cytosol)
   Genes: hae:halTADL_3051